Chloroalkane and chloroalkene degradation in Bartonella henselae str. Houston-1
Subsystem of 283166.5 (emmamglass/PATHGENN), a genome-scale metabolic model of Bartonella henselae str. Houston-1. It holds 4 reactions and 3 genes.
The model file names no subsystems; reactions are grouped by the subsystem or pathway that their identifiers have in BiGG, VMH, KEGG or MetaCyc, so a group may be only a fragment of its pathway.
Identifiers like bhe:BH03830 are KEGG genes, often of other species, which seem to stand in for this genome's matching genes.

reaction | equation | compartment | EC | gene rule | PMID
Chloroacetaldehyde:NAD+ oxidoreductase | 2-Chloroethanal + H2O + NAD ⇌ Chloroacetic acid + NADH + 2 H+ | cytosol | 1.2.1.-, 1.2.1.3 | bhe:BH03830 | -
Reduced Ferredoxin:Acetylene Oxidoreductase (Atp-Hydrolysing) | Ethyne + H2O + ATP + H+ + Reducedferredoxin ⇌ Ethylene + ADP + Phosphate + Oxidizedferredoxin | cytosol | 1.18.6.1 | geo:Geob_2455 | -
cis-3-Chloro-2-propene-1-ol:NAD+ oxidoreductase | cis-3-Chloro-2-propene-1-ol + NAD ⇌ NADH + H+ + cis-3-Chloroallyl aldehyde | cytosol | 1.1.1.1 | bals:HWV54_06770 | -
rxn06890 | cis-3-Chloroallyl aldehyde + H2O → cis-3-Chloroacrylic acid + 3 H+ | cytosol | 1.2.1.3 | bhe:BH03830 | -

Genes: bhe:BH03830, geo:Geob_2455, bals:HWV54_06770